stellatic acid biosynthesis in an organism or community that the file does not name
Subsystem of filtered-Reactions.tbl (DriesClose/Validation-PaRMMoSaHN), a genome-scale metabolic model of an organism or community that the file does not name. It holds 3 reactions and 1 gene.

reaction | equation | compartment | EC | gene rule | PMID
rxn01213_c0: Dimethylallyl-diphosphate:isopentenyl-diphosphate | Isopentenyldiphosphate + DMAPP <=> PPi + H+ + Geranyldiphosphate | cytosol | 2.5.1.1 | EABAIN_04610 | -
rxn01466_c0: Geranyl-diphosphate:isopentenyl-diphosphate geranyltrans-transferase | Isopentenyldiphosphate + Geranyldiphosphate => PPi + H+ + Farnesyldiphosphate | cytosol | 2.5.1.10 | EABAIN_04610 | -
rxn01486_c0: trans,trans-Farnesyl-diphosphate:isopentenyl-diphosphate farnesyltranstransferase | Isopentenyldiphosphate + Farnesyldiphosphate => PPi + H+ + Geranylgeranyl diphosphate | cytosol | 2.5.1.29 | EABAIN_04610 | -